temp_beforeGIMME (diCenzo-Lab/011_2023_Soybean_FBA): Reactions with no subsystem (part 14 of 17)
Organism: an organism or community that the file does not name
2411 reactions and 8792 genes.

1849. Root_R_SULFITE-OXIDASE-RXN_x
   Root_OXYGEN-MOLECULE + Root_SO3 + Root_WATER -> Root_HYDROGEN-PEROXIDE + Root_SULFATE  (compartment x)
   Genes: Root_GN7V-41273 or Root_GN7V-54011

1850. Root_R_CATAL-RXN_x
   2 Root_HYDROGEN-PEROXIDE -> Root_OXYGEN-MOLECULE + 2 Root_WATER  (compartment x)
   Genes: Root_GN7V-61479 or Root_GN7V-48619 or Root_GN7V-48124 or Root_GN7V-53454

1851. Root_R_RXN-969_x
   Root_GLYCOLLATE + Root_OXYGEN-MOLECULE -> Root_GLYOX + Root_HYDROGEN-PEROXIDE  (compartment x)

1852. Root_R_URATE-OXIDASE-RXN_x
   Root_OXYGEN-MOLECULE + Root_URATE + Root_WATER -> Root_5-HYDROXYISOURATE + Root_HYDROGEN-PEROXIDE  (compartment x)
   Genes: Root_GN7V-67280 or Root_GN7V-41047 or Root_GN7V-52222

1853. Root_R_3PGAREARR-RXN_p
   Root_2-PG -> Root_G3P  (compartment p)
   Genes: Root_GN7V-41742 or Root_GN7V-62483 or Root_GN7V-45448

1854. Root_R_PHOSGLYPHOS-RXN_p
   Root_ATP + Root_G3P -> Root_ADP + Root_DPG  (compartment p)
   Genes: Root_GN7V-41144 or Root_GN7V-48188 or Root_GN7V-48876 or Root_GN7V-51855 or Root_GN7V-54103 or Root_GN7V-62886

1855. Root_R_4.2.1.59-RXN_p
   Root_3-Hydroxy-octanoyl-ACPs -> Root_2-Octenoyl-ACPs + Root_WATER  (compartment p)

1856. Root_R_4.2.1.61-RXN_p
   Root_R-3-Hydroxypalmitoyl-ACPs -> Root_2-Hexadecenoyl-ACPs + Root_WATER  (compartment p)

1857. Root_R_ACETYL-COA-ACETYLTRANSFER-RXN_c
   2 Root_ACETYL-COA -> Root_ACETOACETYL-COA + Root_CO-A  (cytosol)
   Genes: Root_GN7V-51440 or Root_GN7V-48250 or Root_GN7V-47291 or Root_GN7V-40728

1858. Root_R_ASPARTATEKIN-RXN_p
   Root_ATP + Root_L-ASPARTATE -> Root_ADP + Root_L-BETA-ASPARTYL-P  (compartment p)
   Genes: Root_GN7V-42560 or Root_GN7V-43545 or Root_GN7V-44712 or Root_GN7V-49052 or Root_GN7V-54425 or Root_GN7V-60591 or Root_GN7V-64126

1859. Root_R_CELLULOSE-SYNTHASE-UDP-FORMING-RXN_c
   Root_UDP-GLUCOSE -> Root_CELLULOSE + Root_PROTON + Root_UDP  (cytosol)
   Genes: Root_GN7V-65475 or Root_GN7V-41012 or Root_GN7V-41082 or Root_GN7V-42567 or Root_GN7V-42790 or Root_GN7V-44026 or Root_GN7V-44174 or Root_GN7V-44503 or Root_GN7V-44858 or Root_GN7V-44897 or Root_GN7V-45176 or Root_GN7V-45179 or Root_GN7V-45264 or Root_GN7V-45639 or Root_GN7V-45903 or Root_GN7V-46533 or Root_GN7V-46755 or Root_GN7V-46950 or Root_GN7V-47758 or Root_GN7V-47877 or Root_GN7V-48070 or Root_GN7V-48115 or Root_GN7V-48358 or Root_GN7V-48919 or Root_GN7V-49792 or Root_GN7V-50888 or Root_GN7V-51037 or Root_GN7V-51192 or Root_GN7V-53794 or Root_GN7V-53955 or Root_GN7V-53987 or Root_GN7V-54811 or Root_GN7V-55070 or Root_GN7V-55747 or Root_GN7V-56222 or Root_GN7V-56713 or Root_GN7V-57147 or Root_GN7V-57756 or Root_GN7V-57979 or Root_GN7V-58575 or Root_GN7V-58597 or Root_GN7V-59794 or Root_GN7V-60258 or Root_GN7V-60543 or Root_GN7V-60598 or Root_GN7V-61318 or Root_GN7V-62414 or Root_GN7V-62938 or Root_GN7V-62964 or Root_GN7V-63045 or Root_GN7V-63252 or Root_GN7V-63476 or Root_GN7V-63528

1860. Root_R_DIAMINOPIMEPIM-RXN_p
   Root_LL-DIAMINOPIMELATE -> Root_MESO-DIAMINOPIMELATE  (compartment p)
   Genes: Root_GN7V-56552 or Root_GN7V-62720

1861. Root_R_DIHYDROXYISOVALDEHYDRAT-RXN_p
   Root_CPD-13357 -> Root_2-KETO-ISOVALERATE + Root_WATER  (compartment p)
   Genes: Root_GN7V-56374

1862. Root_R_DIHYDROXYMETVALDEHYDRAT-RXN_p
   Root_1-KETO-2-METHYLVALERATE -> Root_2-KETO-3-METHYL-VALERATE + Root_WATER  (compartment p)

1863. Root_R_FUMHYDR-RXN_m
   Root_MAL -> Root_FUM + Root_WATER  (mitochondrion)
   Genes: Root_GN7V-66579 or Root_GN7V-57502 or Root_GN7V-60779 or Root_GN7V-63142

1864. Root_R_ACONITATEHYDR-RXN_m
   Root_CIS-ACONITATE + Root_WATER -> Root_THREO-DS-ISO-CITRATE  (mitochondrion)
   Genes: Root_GN7V-52038 or Root_GN7V-58050 or Root_GN7V-56776 or Root_GN7V-60027 or Root_GN7V-42623 or Root_GN7V-55513 or Root_GN7V-65505 or Root_GN7V-65581 or Root_GN7V-66543 or Root_GN7V-66916 or Root_GN7V-46281 or Root_GN7V-54208 or Root_GN7V-56050 or Root_GN7V-58920

1865. Root_R_ISOCITDEH-RXN_m
   Root_NADP + Root_THREO-DS-ISO-CITRATE -> Root_2-KETOGLUTARATE + Root_CARBON-DIOXIDE + Root_NADPH  (mitochondrion)
   Genes: Root_GN7V-41191 or Root_GN7V-41964 or Root_GN7V-49349 or Root_GN7V-50896 or Root_GN7V-54368 or Root_GN7V-59138

1866. Root_R_2OXOGLUTARATEDEH-RXN_m
   Root_2-KETOGLUTARATE + Root_CO-A + Root_NAD -> Root_CARBON-DIOXIDE + Root_NADH + Root_SUC-COA  (mitochondrion)

1867. Root_R_NADH-DEHYDROG-A-RXN_m
   Root_NADH + 5 Root_PROTON + Root_Ubiquinones -> Root_NAD + 4 Root_Pumped-PROTON + Root_Ubiquinols  (mitochondrion)
   Genes: Root_GN7V-61469 or Root_GN7V-43324 or Root_GN7V-51945 or Root_GN7V-53195 or Root_GN7V-51519 or Root_GN7V-60364 or Root_GN7V-64605 or Root_GN7V-64651 or Root_GN7V-64700 or Root_GN7V-64736 or Root_GN7V-64766 or Root_GN7V-64956 or Root_GN7V-65924 or Root_GN7V-66134 or Root_GN7V-66148 or Root_GN7V-66244 or Root_GN7V-66433 or Root_GN7V-66604 or Root_GN7V-66760 or Root_GN7V-66990 or Root_GN7V-67019 or Root_GN7V-67251 or Root_GN7V-41811 or Root_GN7V-41976 or Root_GN7V-42149 or Root_GN7V-42166 or Root_GN7V-42450 or Root_GN7V-42641 or Root_GN7V-42824 or Root_GN7V-42862 or Root_GN7V-43091 or Root_GN7V-43140 or Root_GN7V-44101 or Root_GN7V-44337 or Root_GN7V-44580 or Root_GN7V-44741 or Root_GN7V-44991 or Root_GN7V-45258 or Root_GN7V-45525 or Root_GN7V-45899 or Root_GN7V-46053 or Root_GN7V-46084 or Root_GN7V-46600 or Root_GN7V-47457 or Root_GN7V-47583 or Root_GN7V-48293 or Root_GN7V-48671 or Root_GN7V-50341 or Root_GN7V-51214 or Root_GN7V-51373 or Root_GN7V-52547 or Root_GN7V-52715 or Root_GN7V-52918 or Root_GN7V-53909 or Root_GN7V-53974 or Root_GN7V-54144 or Root_GN7V-55921 or Root_GN7V-56269 or Root_GN7V-56512 or Root_GN7V-56885 or Root_GN7V-57916 or Root_GN7V-57946 or Root_GN7V-58072 or Root_GN7V-58407 or Root_GN7V-58677 or Root_GN7V-59238 or Root_GN7V-59241 or Root_GN7V-60934 or Root_GN7V-60939 or Root_GN7V-60949 or Root_GN7V-61421 or Root_GN7V-62106 or Root_GN7V-62157 or Root_GN7V-62370 or Root_GN7V-62485 or Root_GN7V-62486 or Root_GN7V-62658 or Root_GN7V-62792 or Root_GN7V-63210 or Root_GN7V-63566 or Root_GN7V-63732 or Root_GN7V-63803 or Root_GN7V-64124 or Root_GN7V-64210

1868. Root_R_2-KETO-ADIPATE-DEHYDROG-RXN_m
   Root_2K-ADIPATE + Root_CO-A + Root_NAD -> Root_CARBON-DIOXIDE + Root_GLUTARYL-COA + Root_NADH  (mitochondrion)

1869. Root_R_GLUTARYL-COA-DEHYDROG-RXN_m
   Root_FAD + Root_GLUTARYL-COA + Root_PROTON -> Root_FADH2 + Root_GLUTACONYL-COA  (mitochondrion)

1870. Root_R_FAD_reg_m
   Root_FADH2 + Root_Ubiquinones -> Root_FAD + Root_PROTON + Root_Ubiquinols  (mitochondrion)

1871. Root_R_1.10.2.2-RXN_m
   2 Root_Cytochromes-C-Oxidized + 2 Root_PROTON + Root_Ubiquinols -> 2 Root_Cytochromes-C-Reduced + 4 Root_Pumped-PROTON + Root_Ubiquinones  (mitochondrion)
   Genes: Root_GN7V-62533 or Root_GN7V-58054 or Root_GN7V-56641 or Root_GN7V-50242 or Root_GN7V-58854 or Root_GN7V-58656 or Root_GN7V-65609

1872. Root_R_CYTOCHROME-C-OXIDASE-RXN_m
   4 Root_Cytochromes-C-Reduced + Root_OXYGEN-MOLECULE + 8 Root_PROTON -> 4 Root_Cytochromes-C-Oxidized + 4 Root_Pumped-PROTON + 2 Root_WATER  (mitochondrion)
   Genes: Root_GN7V-64745 or Root_GN7V-64942 or Root_GN7V-65492 or Root_GN7V-66112 or Root_GN7V-66335 or Root_GN7V-66408 or Root_GN7V-67132 or Root_GN7V-40494 or Root_GN7V-43583 or Root_GN7V-44134 or Root_GN7V-48949 or Root_GN7V-52361 or Root_GN7V-55853 or Root_GN7V-57584 or Root_GN7V-58965 or Root_GN7V-61741

1873. Root_R_GALACTONOLACTONE-DEHYDROGENASE-RXN_m
   Root_CPD-330 + 2 Root_Cytochromes-C-Oxidized -> Root_ASCORBATE + 2 Root_Cytochromes-C-Reduced + 3 Root_PROTON  (mitochondrion)
   Genes: Root_GN7V-51519 or Root_GN7V-60364

1874. Root_R_DIHYDROFOLATEREDUCT-RXN_m
   Root_DIHYDROFOLATE + Root_NADPH + Root_PROTON -> Root_NADP + Root_THF  (mitochondrion)
   Genes: Root_G-7081 or Root_GN7V-65138 or Root_GN7V-66144 or Root_GN7V-67142 or Root_GN7V-62526 or Root_GN7V-59039 or Root_GN7V-54769 or Root_GN7V-62268 or Root_G-7081

1875. Root_R_H+_PPiase_m
   Root_PPI + Root_PROTON + Root_WATER -> 2 Root_Pi + 2 Root_Pumped-PROTON  (mitochondrion)

1876. Root_R_Mitochondrial_ATP_Synthase_m
   3 Root_ADP + 3 Root_Pi + 10 Root_Pumped-PROTON -> 3 Root_ATP + 7 Root_PROTON + 3 Root_WATER  (mitochondrion)

1877. Root_R_ADENYL-KIN-RXN_m
   Root_AMP + Root_ATP -> 2 Root_ADP  (mitochondrion)
   Genes: Root_GN7V-66511 or Root_GN7V-42186 or Root_GN7V-42576 or Root_GN7V-43034 or Root_GN7V-43101 or Root_GN7V-43222 or Root_GN7V-45076 or Root_GN7V-46322 or Root_GN7V-46627 or Root_GN7V-47378 or Root_GN7V-47649 or Root_GN7V-47889 or Root_GN7V-56104 or Root_GN7V-58443 or Root_GN7V-58456 or Root_GN7V-60018 or Root_GN7V-62314 or Root_GN7V-63430 or Root_GN7V-63706 or Root_GN7V-64152

1878. Root_R_DIHYDROFOLATESYNTH-RXN_m
   Root_7-8-DIHYDROPTEROATE + Root_ATP + Root_GLT -> Root_ADP + Root_DIHYDROFOLATE + Root_PROTON + Root_Pi  (mitochondrion)
   Genes: Root_GN7V-48616 or Root_GN7V-53851

1879. Root_R_RXN0-1134_m
   Root_Enzyme-N6-lipoyl-L-lysine + Root_PROTON + Root_PYRUVATE -> Root_CARBON-DIOXIDE + Root_Enzyme-N6-S-acetyldihydrolipoyl-L-lysine  (mitochondrion)
   Genes: Root_GN7V-66878 or Root_GN7V-40604 or Root_GN7V-41167 or Root_GN7V-42546 or Root_GN7V-42893 or Root_GN7V-43790 or Root_GN7V-47748 or Root_GN7V-53347 or Root_GN7V-55230 or Root_GN7V-58083 or Root_GN7V-60183 or Root_GN7V-60989 or Root_GN7V-61290 or Root_GN7V-61487 or Root_GN7V-62290 or Root_GN7V-63345 or Root_GN7V-63509

1880. Root_R_RXN0-2301_m
   Root_ETF-Oxidized + Root_ISOVALERYL-COA + Root_PROTON -> Root_3-METHYL-CROTONYL-COA + Root_ETF-Reduced  (mitochondrion)
   Genes: Root_GN7V-51206 or Root_GN7V-41755

1881. Root_R_METHYLCROTONYL-COA-CARBOXYLASE-RXN_m
   Root_3-METHYL-CROTONYL-COA + Root_ATP + Root_HCO3 -> Root_ADP + Root_PROTON + Root_Pi + Root_TRANS-3-METHYL-GLUTACONYL-COA  (mitochondrion)
   Genes: Root_GN7V-56179 or Root_GN7V-56544 or Root_GN7V-58981 or Root_GN7V-60185

1882. Root_R_RXN0-5224_m
   Root_HCO3 + Root_PROTON -> Root_CARBON-DIOXIDE + Root_WATER  (mitochondrion)

1883. Root_R_CITSYN-RXN_m
   Root_ACETYL-COA + Root_OXALACETIC_ACID + Root_WATER -> Root_CIT + Root_CO-A + Root_PROTON  (mitochondrion)
   Genes: Root_GN7V-42225 or Root_GN7V-43588 or Root_GN7V-44230 or Root_GN7V-52388 or Root_GN7V-58812 or Root_GN7V-61844

1884. Root_R_ACONITATEDEHYDR-RXN_m
   Root_CIT -> Root_CIS-ACONITATE + Root_WATER  (mitochondrion)
   Genes: Root_GN7V-65505 or Root_GN7V-65581 or Root_GN7V-66543 or Root_GN7V-66916 or Root_GN7V-42623 or Root_GN7V-46281 or Root_GN7V-52038 or Root_GN7V-54208 or Root_GN7V-55513 or Root_GN7V-56050 or Root_GN7V-56776 or Root_GN7V-58050 or Root_GN7V-58920 or Root_GN7V-60027

1885. Root_R_GLUTAMATE-DEHYDROGENASE-RXN_m
   Root_GLT + Root_NAD + Root_WATER -> Root_2-KETOGLUTARATE + Root_AMMONIUM + Root_NADH + Root_PROTON  (mitochondrion)
   Genes: Root_GN7V-53809 or Root_GN7V-45912 or Root_GN7V-63547 or Root_GN7V-50276 or Root_GN7V-42302 or Root_GN7V-61333 or Root_GN7V-43745 or Root_GN7V-63988

1886. Root_R_ASPAMINOTRANS-RXN_m
   Root_2-KETOGLUTARATE + Root_L-ASPARTATE -> Root_GLT + Root_OXALACETIC_ACID  (mitochondrion)
   Genes: Root_GN7V-55492 or Root_GN7V-63780 or Root_GN7V-48344 or Root_GN7V-50509 or Root_GN7V-62172 or Root_GN7V-48800 or Root_GN7V-43846 or Root_GN7V-49869 or Root_GN7V-49377 or Root_GN7V-47897 or Root_GN7V-47759 or Root_GN7V-47635 or Root_GN7V-61625 or Root_GN7V-50050 or Root_GN7V-42854 or Root_GN7V-64674

1887. Root_R_GLUTAMINESYN-RXN_m
   Root_AMMONIUM + Root_ATP + Root_GLT -> Root_ADP + Root_GLN + Root_PROTON + Root_Pi  (mitochondrion)
   Genes: Root_GN7V-47920 or Root_GN7V-50185 or Root_GN7V-50283 or Root_GN7V-53236 or Root_GN7V-55666 or Root_GN7V-56667 or Root_GN7V-56833 or Root_GN7V-56947 or Root_GN7V-57534 or Root_GN7V-60144 or Root_GN7V-61211 or Root_GN7V-61885 or Root_GN7V-63540 or Root_GN7V-63589

1888. Root_R_RXN0-5330-(NAD)_m
   Root_NADH + Root_PROTON + Root_Ubiquinones -> Root_NAD + Root_Ubiquinols  (mitochondrion)
   Genes: Root_GN7V-58428 or Root_GN7V-45650 or Root_GN7V-63423 or Root_GN7V-44520 or Root_GN7V-62194 or Root_GN7V-62049 or Root_GN7V-43963 or Root_GN7V-43845 or Root_GN7V-55833 or Root_GN7V-61933 or Root_GN7V-42805 or Root_GN7V-41653 or Root_GN7V-47605 or Root_GN7V-53288 or Root_GN7V-64914 or Root_GN7V-64985 or Root_GN7V-65231 or Root_GN7V-65255 or Root_GN7V-65277 or Root_GN7V-65322 or Root_GN7V-65435 or Root_GN7V-65471 or Root_GN7V-66053 or Root_GN7V-66880

1889. Root_R_2KETO-4METHYL-PENTANOATE-DEHYDROG-RXN_m
   Root_2K-4CH3-PENTANOATE + Root_CO-A + Root_NAD -> Root_CARBON-DIOXIDE + Root_ISOVALERYL-COA + Root_NADH  (mitochondrion)
   Genes: Root_GN7V-45148 or Root_GN7V-60634 or Root_GN7V-54381 or Root_GN7V-47835 or Root_GN7V-59495 or Root_GN7V-53108

1890. Root_R_ISOCITRATE-DEHYDROGENASE-NAD+-RXN_m
   Root_NAD + Root_THREO-DS-ISO-CITRATE -> Root_2-KETOGLUTARATE + Root_CARBON-DIOXIDE + Root_NADH  (mitochondrion)
   Genes: Root_GN7V-46777 or Root_GN7V-50461 or Root_GN7V-50577 or Root_GN7V-53572 or Root_GN7V-59720 or Root_GN7V-63534

1891. Root_R_BRANCHED-CHAINAMINOTRANSFERLEU-RXN_m
   Root_2-KETOGLUTARATE + Root_LEU -> Root_2K-4CH3-PENTANOATE + Root_GLT  (mitochondrion)
   Genes: Root_GN7V-58225 or Root_GN7V-60402 or Root_GN7V-44799 or Root_GN7V-49177 or Root_GN7V-55037 or Root_GN7V-52377 or Root_GN7V-50553 or Root_GN7V-55183 or Root_GN7V-60034 or Root_GN7V-64082 or Root_GN7V-42853 or Root_GN7V-66781 or Root_GN7V-55135 or Root_GN7V-61045

1892. Root_R_GABATRANSAM-RXN_m
   Root_2-KETOGLUTARATE + Root_4-AMINO-BUTYRATE -> Root_GLT + Root_SUCC-S-ALD  (mitochondrion)
   Genes: Root_GN7V-44898 or Root_GN7V-43999 or Root_GN7V-42516

1893. Root_R_SUCCINATE-SEMIALDEHYDE-DEHYDROGENASE-RXN_m
   Root_NAD + Root_SUCC-S-ALD + Root_WATER -> Root_NADH + 2 Root_PROTON + Root_SUC  (mitochondrion)
   Genes: Root_GN7V-65511 or Root_GN7V-41607 or Root_GN7V-44690 or Root_GN7V-45074 or Root_GN7V-49336 or Root_GN7V-61017

1894. Root_R_RXN0-5330-(NADP)_m
   Root_NADPH + Root_PROTON + Root_Ubiquinones -> Root_NADP + Root_Ubiquinols  (mitochondrion)
   Genes: Root_GN7V-58428 or Root_GN7V-45650 or Root_GN7V-63423 or Root_GN7V-44520 or Root_GN7V-62194 or Root_GN7V-62049 or Root_GN7V-43963 or Root_GN7V-43845 or Root_GN7V-55833 or Root_GN7V-61933 or Root_GN7V-42805 or Root_GN7V-41653 or Root_GN7V-47605 or Root_GN7V-53288 or Root_GN7V-64914 or Root_GN7V-64985 or Root_GN7V-65231 or Root_GN7V-65255 or Root_GN7V-65277 or Root_GN7V-65322 or Root_GN7V-65435 or Root_GN7V-65471 or Root_GN7V-66053 or Root_GN7V-66880

1895. Root_R_SPONTPRO-RXN_m
   Root_L-DELTA1-PYRROLINE_5-CARBOXYLATE + Root_PROTON + Root_WATER -> Root_L-GLUTAMATE_GAMMA-SEMIALDEHYDE  (mitochondrion)

1896. Root_R_SUCCCOASYN-RXN_m
   Root_ATP + Root_CO-A + Root_SUC -> Root_ADP + Root_Pi + Root_SUC-COA  (mitochondrion)
   Genes: Root_GN7V-46446 or Root_GN7V-46353 or Root_GN7V-63451 or Root_GN7V-42688 or Root_GN7V-64990 or Root_GN7V-66676

1897. Root_R_SUCCINATE-DEHYDROGENASE-UBIQUINONE-RXN_m
   Root_SUC + Root_Ubiquinones -> Root_FUM + Root_Ubiquinols  (mitochondrion)
   Genes: Root_GN7V-65585 or Root_GN7V-66774 or Root_GN7V-66813 or Root_GN7V-66886 or Root_GN7V-40883 or Root_GN7V-41030 or Root_GN7V-41904 or Root_GN7V-43189 or Root_GN7V-43280 or Root_GN7V-44584 or Root_GN7V-49820 or Root_GN7V-51034 or Root_GN7V-54196 or Root_GN7V-59074 or Root_GN7V-63624

1898. Root_R_ORNITHINE-GLU-AMINOTRANSFORASE-RXN_m
   Root_2-KETOGLUTARATE + Root_L-ORNITHINE -> Root_GLT + Root_L-GLUTAMATE_GAMMA-SEMIALDEHYDE  (mitochondrion)

1899. Root_R_MALATE-DEH-RXN_m
   Root_MAL + Root_NAD -> Root_NADH + Root_OXALACETIC_ACID + Root_PROTON  (mitochondrion)
   Genes: Root_GN7V-64411 or Root_GN7V-63744 or Root_GN7V-62670 or Root_GN7V-61234 or Root_GN7V-60222 or Root_GN7V-58493 or Root_GN7V-55246 or Root_GN7V-52413 or Root_GN7V-51674 or Root_GN7V-43584 or Root_GN7V-43515 or Root_GN7V-41749 or Root_GN7V-41749 or Root_GN7V-43515 or Root_GN7V-43584 or Root_GN7V-51674 or Root_GN7V-52413 or Root_GN7V-55246 or Root_GN7V-58493 or Root_GN7V-60222 or Root_GN7V-61234 or Root_GN7V-62670 or Root_GN7V-63744 or Root_GN7V-64411

1900. Root_R_RXN0-1132_m
   Root_Enzyme-N6-dihydrolipoyl-L-lysine + Root_NAD -> Root_Enzyme-N6-lipoyl-L-lysine + Root_NADH + Root_PROTON  (mitochondrion)
   Genes: Root_GN7V-66877

1901. Root_R_RXN66-3_m
   Root_ACETALD + Root_NAD + Root_WATER -> Root_ACET + Root_NADH + 2 Root_PROTON  (mitochondrion)
   Genes: Root_GN7V-61820 or Root_GN7V-52123 or Root_GN7V-51587 or Root_GN7V-51236 or Root_GN7V-44597 or Root_GN7V-60209 or Root_GN7V-61964 or Root_GN7V-49137 or Root_GN7V-43049

1902. Root_R_1.5.5.1-RXN_m
   Root_ETF-Reduced + Root_Ubiquinones -> Root_ETF-Oxidized + Root_PROTON + Root_Ubiquinols  (mitochondrion)
   Genes: Root_GN7V-65935 or Root_GN7V-43893

1903. Root_R_PROLINE-DEHYDROGENASE_m
   Root_ETF-Oxidized + Root_PRO -> Root_ETF-Reduced + Root_L-DELTA1-PYRROLINE_5-CARBOXYLATE  (mitochondrion)

1904. Root_R_H2PTERIDINEPYROPHOSPHOKIN-RXN_m
   Root_AMINO-OH-HYDROXYMETHYL-DIHYDROPTERIDINE + Root_ATP -> Root_AMP + Root_DIHYDROPTERIN-CH2OH-PP + Root_PROTON  (mitochondrion)
   Genes: Root_GN7V-55034 or Root_GN7V-46711

1905. Root_R_H2PTEROATESYNTH-RXN_m
   Root_DIHYDROPTERIN-CH2OH-PP + Root_P-AMINO-BENZOATE -> Root_7-8-DIHYDROPTEROATE + Root_PPI  (mitochondrion)

1906. Root_R_GLY3KIN-RXN_p
   Root_ATP + Root_GLYCERATE -> Root_ADP + Root_G3P + Root_PROTON  (compartment p)
   Genes: Root_GN7V-41514 or Root_GN7V-45904

1907. Root_R_HOMOSERKIN-RXN_p
   Root_ATP + Root_HOMO-SER -> Root_ADP + Root_O-PHOSPHO-L-HOMOSERINE + Root_PROTON  (compartment p)
   Genes: Root_GN7V-66533 or Root_GN7V-62296

1908. Root_R_HYDROXYMETHYLGLUTARYL-COA-LYASE-RXN_m
   Root_3-HYDROXY-3-METHYL-GLUTARYL-COA -> Root_3-KETOBUTYRATE + Root_ACETYL-COA  (mitochondrion)
   Genes: Root_GN7V-45265 or Root_GN7V-53645 or Root_GN7V-56523 or Root_GN7V-61095 or Root_GN7V-62477

1909. Root_R_ACTCOA_m
   Root_3-KETOBUTYRATE + Root_ACETYL-COA -> Root_ACETOACETYL-COA + Root_ACET  (mitochondrion)

1910. Root_R_ACETYL-COA-ACETYLTRANSFER-RXN_m
   2 Root_ACETYL-COA -> Root_ACETOACETYL-COA + Root_CO-A  (mitochondrion)
   Genes: Root_GN7V-51440 or Root_GN7V-48250 or Root_GN7V-47291 or Root_GN7V-40728

1911. Root_R_RXN0-1133_m
   Root_ACETYL-COA + Root_Enzyme-N6-dihydrolipoyl-L-lysine -> Root_CO-A + Root_Enzyme-N6-S-acetyldihydrolipoyl-L-lysine  (mitochondrion)
   Genes: Root_GN7V-60478 or Root_GN7V-57659 or Root_GN7V-63380 or Root_GN7V-62858 or Root_GN7V-56825 or Root_GN7V-54436 or Root_GN7V-41574 or Root_GN7V-47075

1912. Root_R_SERINE-O-ACETTRAN-RXN_m
   Root_ACETYL-COA + Root_SER -> Root_ACETYLSERINE + Root_CO-A  (mitochondrion)
   Genes: Root_GN7V-44308 or Root_GN7V-44907 or Root_GN7V-51161 or Root_GN7V-52357 or Root_GN7V-53129 or Root_GN7V-54891 or Root_GN7V-55149 or Root_GN7V-57443 or Root_GN7V-62125 or Root_GN7V-63283 or Root_GN7V-63617 or Root_GN7V-63880

1913. Root_R_ACSERLY-RXN_m
   Root_ACETYLSERINE + Root_HS -> Root_ACET + Root_CYS + Root_PROTON  (mitochondrion)
   Genes: Root_GN7V-50667 or Root_GN7V-42479 or Root_GN7V-51730 or Root_GN7V-63511 or Root_GN7V-57535 or Root_GN7V-44668 or Root_GN7V-56155 or Root_GN7V-49692 or Root_GN7V-42488 or Root_GN7V-63010 or Root_GN7V-52588 or Root_GN7V-63498 or Root_GN7V-47216 or Root_GN7V-42587 or Root_GN7V-47574 or Root_GN7V-54571 or Root_GN7V-56201 or Root_GN7V-48837 or Root_GN7V-58988

1914. Root_R_IPPISOM-RXN_c
   Root_DELTA3-ISOPENTENYL-PP -> Root_CPD-4211  (cytosol)
   Genes: Root_GN7V-65186 or Root_GN7V-40787 or Root_GN7V-52738

1915. Root_R_IPPISOM-RXN_p
   Root_DELTA3-ISOPENTENYL-PP -> Root_CPD-4211  (compartment p)
   Genes: Root_GN7V-65186 or Root_GN7V-40787 or Root_GN7V-52738

1916. Root_R_GPPSYN-RXN_p
   Root_CPD-4211 + Root_DELTA3-ISOPENTENYL-PP -> Root_GERANYL-PP + Root_PPI  (compartment p)
   Genes: Root_GN7V-64966 or Root_GN7V-42704 or Root_GN7V-44331 or Root_GN7V-45670 or Root_GN7V-45865 or Root_GN7V-50648 or Root_GN7V-56020 or Root_GN7V-60540 or Root_GN7V-60750

1917. Root_R_FPPSYN-RXN_p
   Root_DELTA3-ISOPENTENYL-PP + Root_GERANYL-PP -> Root_FARNESYL-PP + Root_PPI  (compartment p)
   Genes: Root_GN7V-42704 or Root_GN7V-50648 or Root_GN7V-56020 or Root_GN7V-60540 or Root_GN7V-60750

1918. Root_R_FARNESYLTRANSTRANSFERASE-RXN_p
   Root_DELTA3-ISOPENTENYL-PP + Root_FARNESYL-PP -> Root_GERANYLGERANYL-PP + Root_PPI  (compartment p)
   Genes: Root_GN7V-62203 or Root_GN7V-54341 or Root_GN7V-49965 or Root_GN7V-51775 or Root_GN7V-53459 or Root_GN7V-63605 or Root_GN7V-50523 or Root_GN7V-62846 or Root_GN7V-61139 or Root_GN7V-47377

1919. Root_R_METHYLGLUTACONYL-COA-HYDRATASE-RXN_m
   Root_3-HYDROXY-3-METHYL-GLUTARYL-COA -> Root_TRANS-3-METHYL-GLUTACONYL-COA + Root_WATER  (mitochondrion)
   Genes: Root_GN7V-49798 or Root_GN7V-54738

1920. Root_R_PGLUCISOM-RXN_p
   Root_GLC-6-P -> Root_FRUCTOSE-6P  (compartment p)
   Genes: Root_GN7V-56508 or Root_GN7V-49500 or Root_GN7V-43227 or Root_GN7V-59974 or Root_GN7V-47550

1921. Root_R_PHENYLALANINE-AMMONIA-LYASE-RXN_c
   Root_PHE -> Root_AMMONIUM + Root_CPD-674  (cytosol)
   Genes: Root_GN7V-43974 or Root_GN7V-44073 or Root_GN7V-49999 or Root_GN7V-53008 or Root_GN7V-55390 or Root_GN7V-61343 or Root_GN7V-63379 or Root_GN7V-63870

1922. Root_R_PHOSMANMUT-RXN_c
   Root_MANNOSE-1P -> Root_MANNOSE-6P  (cytosol)
   Genes: Root_GN7V-42682 or Root_GN7V-54652 or Root_GN7V-42395 or Root_GN7V-60768 or Root_GN7V-63967

1923. Root_R_PHOSPHOMEVALONATE-KINASE-RXN_x
   Root_ATP + Root_CPD-499 -> Root_ADP + Root_CPD-641  (compartment x)
   Genes: Root_GN7V-52565 or Root_GN7V-63151

1924. Root_R_DIPHOSPHOMEVALONTE-DECARBOXYLASE-RXN_x
   Root_ATP + Root_CPD-641 -> Root_ADP + Root_CARBON-DIOXIDE + Root_DELTA3-ISOPENTENYL-PP + Root_Pi  (compartment x)
   Genes: Root_GN7V-40834 or Root_GN7V-63310

1925. Root_R_IPPISOM-RXN_x
   Root_DELTA3-ISOPENTENYL-PP -> Root_CPD-4211  (compartment x)
   Genes: Root_GN7V-65186 or Root_GN7V-40787 or Root_GN7V-52738

1926. Root_R_PRAISOM-RXN_p
   Root_N-5-PHOSPHORIBOSYL-ANTHRANILATE -> Root_CARBOXYPHENYLAMINO-DEOXYRIBULOSE-P  (compartment p)
   Genes: Root_GN7V-46890 or Root_GN7V-47929

1927. Root_R_RIB5PISOM-RXN_c
   Root_RIBOSE-5P -> Root_RIBULOSE-5P  (cytosol)
   Genes: Root_GN7V-65029 or Root_GN7V-65221 or Root_GN7V-65586 or Root_GN7V-44832 or Root_GN7V-49691 or Root_GN7V-49897 or Root_GN7V-51962 or Root_GN7V-57111

1928. Root_R_RXN-14301_c
   Root_MET -> Root_CPD-15056 + Root_CPD-7671 + Root_PROTON  (cytosol)
   Genes: Root_GN7V-46373 or Root_GN7V-57871 or Root_GN7V-42135 or Root_GN7V-64903 or Root_GN7V-66305

1929. Root_R_RXN-15121_c
   Root_CPD-15056 -> Root_CPD-16013  (cytosol)

1930. Root_R_RXN-15513_c
   Root_2-PG -> Root_G3P  (cytosol)
   Genes: Root_GN7V-53740 or Root_GN7V-64313 or Root_GN7V-57453 or Root_GN7V-52938 or Root_GN7V-59827 or Root_GN7V-47764 or Root_GN7V-47034 or Root_GN7V-62483 or Root_GN7V-41742 or Root_GN7V-64842 or Root_GN7V-66208

1931. Root_R_RXN-15650_c
   Root_2-KETO-GLUTARAMATE + Root_MET -> Root_CPD-479 + Root_GLN  (cytosol)
   Genes: Root_GN7V-50389 or Root_GN7V-56211 or Root_GN7V-43823 or Root_GN7V-42211 or Root_GN7V-47986

1932. Root_R_RXN-8991_p
   Root_2-D-THREO-HYDROXY-3-CARBOXY-ISOCAPROATE -> Root_CPD-9451 + Root_WATER  (compartment p)
   Genes: Root_GN7V-58396 or Root_GN7V-49640 or Root_GN7V-53960 or Root_GN7V-42494 or Root_GN7V-53723 or Root_GN7V-56522 or Root_GN7V-62270

1933. Root_R_RXN-9520_p
   Root_R-3-hydroxyhexanoyl-ACPs -> Root_Hex-2-enoyl-ACPs + Root_WATER  (compartment p)

1934. Root_R_RXN-9533_p
   Root_R-3-hydroxydodecanoyl-ACPs -> Root_Dodec-2-enoyl-ACPs + Root_WATER  (compartment p)

1935. Root_R_RXN-9537_p
   Root_R-3-hydroxymyristoyl-ACPs -> Root_Tetradec-2-enoyl-ACPs + Root_WATER  (compartment p)

1936. Root_R_RXN0-6491_c
   Root_DI-H-OROTATE + Root_Ubiquinones -> Root_OROTATE + Root_Ubiquinols  (cytosol)
   Genes: Root_GN7V-51930 or Root_GN7V-62675

1937. Root_R_RXNQT-4305_c
   Root_L-GAMMA-GLUTAMYLCYSTEINE -> Root_5-OXOPROLINE + Root_CYS  (cytosol)

1938. Root_R_SAICARSYN-RXN_p
   Root_ATP + Root_L-ASPARTATE + Root_PHOSPHORIBOSYL-CARBOXY-AMINOIMIDAZOLE -> Root_ADP + Root_P-RIBOSYL-4-SUCCCARB-AMINOIMIDAZOLE + Root_PROTON + Root_Pi  (compartment p)
   Genes: Root_GN7V-43873 or Root_GN7V-64051

1939. Root_R_AICARSYN-RXN_p
   Root_P-RIBOSYL-4-SUCCCARB-AMINOIMIDAZOLE -> Root_AICAR + Root_FUM  (compartment p)
   Genes: Root_GN7V-46458 or Root_GN7V-54955 or Root_GN7V-64295

1940. Root_R_SHIKIMATE-KINASE-RXN_p
   Root_ATP + Root_SHIKIMATE -> Root_ADP + Root_PROTON + Root_SHIKIMATE-5P  (compartment p)
   Genes: Root_GN7V-65606 or Root_GN7V-45203 or Root_GN7V-45384 or Root_GN7V-49437 or Root_GN7V-60907 or Root_GN7V-64216

1941. Root_R_THYMIDYLATESYN-RXN_m
   Root_DUMP + Root_METHYLENE-THF -> Root_DIHYDROFOLATE + Root_TMP  (mitochondrion)
   Genes: Root_GN7V-54769 or Root_GN7V-59039 or Root_GN7V-62268 or Root_GN7V-62526 or Root_G-7081

1942. Root_R_UDP-ARABINOSE-4-EPIMERASE-RXN_c
   Root_CPD-12513 -> Root_UDP-D-XYLOSE  (cytosol)
   Genes: Root_GN7V-51861 or Root_GN7V-44486 or Root_GN7V-48770 or Root_GN7V-63619 or Root_GN7V-53848 or Root_GN7V-48594 or Root_GN7V-64964

1943. Nodule_R_2PGADEHYDRAT-RXN_c
   Nodule_MNXM275 -> Nodule_MNXM2 + Nodule_MNXM73  (cytosol)
   Genes: Nodule_GN7V-67025 or Nodule_GN7V-44854 or Nodule_GN7V-46590 or Nodule_GN7V-47221 or Nodule_GN7V-49356 or Nodule_GN7V-49637 or Nodule_GN7V-50400 or Nodule_GN7V-51954 or Nodule_GN7V-52425 or Nodule_GN7V-54890 or Nodule_GN7V-55581 or Nodule_GN7V-62851 or Nodule_GN7V-64362

1944. Nodule_R_2PGADEHYDRAT-RXN_p
   Nodule_MNXM275 -> Nodule_MNXM2 + Nodule_MNXM73  (compartment p)
   Genes: Nodule_GN7V-67025 or Nodule_GN7V-44854 or Nodule_GN7V-46590 or Nodule_GN7V-47221 or Nodule_GN7V-49356 or Nodule_GN7V-49637 or Nodule_GN7V-50400 or Nodule_GN7V-51954 or Nodule_GN7V-52425 or Nodule_GN7V-54890 or Nodule_GN7V-55581 or Nodule_GN7V-62851 or Nodule_GN7V-64362

1945. Nodule_R_2-ISOPROPYLMALATESYN-RXN_p
   Nodule_2-KETO-ISOVALERATE + Nodule_ACETYL-COA + Nodule_MNXM2 -> Nodule_3-CARBOXY-3-HYDROXY-ISOCAPROATE + Nodule_CO-A + Nodule_MNXM1  (compartment p)
   Genes: Nodule_GN7V-42024 or Nodule_GN7V-51763 or Nodule_GN7V-52762 or Nodule_GN7V-54206 or Nodule_GN7V-54743 or Nodule_GN7V-60197 or Nodule_GN7V-61463 or Nodule_GN7V-63964

1946. Nodule_R_3-ISOPROPYLMALISOM-RXN_p
   Nodule_3-CARBOXY-3-HYDROXY-ISOCAPROATE -> Nodule_CPD-9451 + Nodule_MNXM2  (compartment p)
   Genes: Nodule_GN7V-58396 or Nodule_GN7V-49640 or Nodule_GN7V-53960 or Nodule_GN7V-42494 or Nodule_GN7V-53723 or Nodule_GN7V-56522 or Nodule_GN7V-62270

1947. Nodule_R_3.1.2.14-RXN_p
   Nodule_MNXM2 + Nodule_Oleoyl-ACPs -> Nodule_ACP + Nodule_MNXM1 + Nodule_OLEATE-CPD  (compartment p)
   Genes: Nodule_GN7V-58550 or Nodule_GN7V-63640 or Nodule_GN7V-57616 or Nodule_GN7V-60234 or Nodule_GN7V-46107 or Nodule_GN7V-62767 or Nodule_GN7V-48299 or Nodule_GN7V-48470 or Nodule_GN7V-54418 or Nodule_GN7V-59092 or Nodule_GN7V-52771 or Nodule_GN7V-40651

1948. Nodule_R_MALONYL-COA-ACP-TRANSACYL-RXN_p
   Nodule_ACP + Nodule_MALONYL-COA -> Nodule_CO-A + Nodule_MALONYL-ACP  (compartment p)
   Genes: Nodule_GN7V-66194 or Nodule_GN7V-52895 or Nodule_GN7V-62419

1949. Nodule_R_ACETATE--COA-LIGASE-RXN_p
   Nodule_ACET + Nodule_ATP + Nodule_CO-A -> Nodule_ACETYL-COA + Nodule_AMP + Nodule_PPI  (compartment p)
   Genes: Nodule_GN7V-64443 or Nodule_GN7V-64134 or Nodule_GN7V-62579 or Nodule_GN7V-55356 or Nodule_GN7V-54760 or Nodule_GN7V-64601 or Nodule_GN7V-66135 or Nodule_GN7V-66698 or Nodule_GN7V-45324 or Nodule_GN7V-45906 or Nodule_GN7V-48352 or Nodule_GN7V-52612 or Nodule_GN7V-53208 or Nodule_GN7V-61052

1950. Nodule_R_2.3.1.180-RXN_p
   Nodule_ACETYL-COA + Nodule_MALONYL-ACP + Nodule_MNXM1 -> Nodule_Acetoacetyl-ACPs + Nodule_CO-A + Nodule_MNXM13  (compartment p)
   Genes: Nodule_GN7V-50614 or Nodule_GN7V-56900 or Nodule_GN7V-42109

1951. Nodule_R_RXN-9514_p
   Nodule_Acetoacetyl-ACPs + Nodule_MNXM1 + Nodule_NADPH -> Nodule_Beta-3-hydroxybutyryl-ACPs + Nodule_NADP  (compartment p)

1952. Nodule_R_4.2.1.58-RXN_p
   Nodule_Beta-3-hydroxybutyryl-ACPs -> Nodule_Crotonyl-ACPs + Nodule_MNXM2  (compartment p)
   Genes: Nodule_GN7V-50499 or Nodule_GN7V-53944 or Nodule_GN7V-64691 or Nodule_GN7V-66817 or Nodule_GN7V-67236

1953. Nodule_R_3.1.2.21-RXN_p
   Nodule_Dodecanoyl-ACPs + Nodule_MNXM2 -> Nodule_ACP + Nodule_DODECANOATE + Nodule_MNXM1  (compartment p)

1954. Nodule_R_1.18.1.2-RXN_p
   2 Nodule_MNXM169 + Nodule_MNXM1 + Nodule_NADP -> 2 Nodule_MNXM178 + Nodule_NADPH  (compartment p)
   Genes: Nodule_GN7V-54359 or Nodule_GN7V-40932 or Nodule_GN7V-58700 or Nodule_GN7V-42256 or Nodule_GN7V-51716 or Nodule_GN7V-52078

1955. Nodule_R_FERREDOXIN--NITRITE-REDUCTASE-RXN_p
   Nodule_MNXM15 + 6 Nodule_MNXM178 + 2 Nodule_MNXM2 -> Nodule_MNXM107 + 6 Nodule_MNXM169 + 8 Nodule_MNXM1  (compartment p)
   Genes: Nodule_GN7V-51996 or Nodule_GN7V-53961

1956. Nodule_R_Ferredoxin_Plastoquinone_Reductase_p
   2 Nodule_MNXM169 + 2 Nodule_MNXM1 + Nodule_PLASTOQUINONE -> 2 Nodule_MNXM178 + Nodule_PLASTOQUINOL-1  (compartment p)

1957. Nodule_R_GLUTAMATE-SYNTHASE-FERREDOXIN-RXN_p
   2 Nodule_MNXM178 + 2 Nodule_MNXM89557 -> Nodule_2-KETOGLUTARATE + 2 Nodule_MNXM169 + 2 Nodule_MNXM1 + Nodule_MNXM37  (compartment p)
   Genes: Nodule_GN7V-61857 or Nodule_GN7V-43205

1958. Nodule_R_ACETYLORNTRANSAM-RXN_p
   Nodule_2-KETOGLUTARATE + Nodule_N-ALPHA-ACETYLORNITHINE -> Nodule_CPD-469 + Nodule_MNXM89557  (compartment p)
   Genes: Nodule_GN7V-47035 or Nodule_GN7V-53419

1959. Nodule_R_N-ACETYLGLUTPREDUCT-RXN_p
   Nodule_CPD-469 + Nodule_MNXM9 + Nodule_NADP -> Nodule_MNXM1 + Nodule_N-ACETYL-GLUTAMYL-P + Nodule_NADPH  (compartment p)
   Genes: Nodule_GN7V-64592 or Nodule_GN7V-65611 or Nodule_GN7V-51427 or Nodule_GN7V-51493

1960. Nodule_R_2.7.7.60-RXN_p
   Nodule_2-C-METHYL-D-ERYTHRITOL-4-PHOSPHATE + Nodule_CTP + Nodule_MNXM1 -> Nodule_4-CYTIDINE-5-DIPHOSPHO-2-C + Nodule_PPI  (compartment p)
   Genes: Nodule_GN7V-54067

1961. Nodule_R_2.7.1.148-RXN_p
   Nodule_4-CYTIDINE-5-DIPHOSPHO-2-C + Nodule_ATP -> Nodule_2-PHOSPHO-4-CYTIDINE-5-DIPHOSPHO-2-C-MET + Nodule_ADP + Nodule_MNXM1  (compartment p)
   Genes: Nodule_GN7V-40941 or Nodule_GN7V-52484 or Nodule_GN7V-60062

1962. Nodule_R_RXN0-302_p
   Nodule_2-PHOSPHO-4-CYTIDINE-5-DIPHOSPHO-2-C-MET -> Nodule_2C-METH-D-ERYTHRITOL-CYCLODIPHOSPHATE + Nodule_CMP  (compartment p)
   Genes: Nodule_GN7V-56529 or Nodule_GN7V-57847

1963. Nodule_R_CMPKI-RXN_p
   Nodule_ATP + Nodule_CMP -> Nodule_ADP + Nodule_CDP  (compartment p)
   Genes: Nodule_GN7V-54701 or Nodule_GN7V-57850

1964. Nodule_R_Plastidial_ATP_Synthase_p
   3 Nodule_ADP + 3 Nodule_MNXM9 + 14 Nodule_Pumped-PROTON -> 3 Nodule_ATP + 11 Nodule_MNXM1 + 3 Nodule_MNXM2  (compartment p)

1965. Nodule_R_6PFRUCTPHOS-RXN_p
   Nodule_ATP + Nodule_FRUCTOSE-6P -> Nodule_ADP + Nodule_FRUCTOSE-16-DIPHOSPHATE + Nodule_MNXM1  (compartment p)
   Genes: Nodule_GN7V-65207 or Nodule_GN7V-65792 or Nodule_GN7V-66059 or Nodule_GN7V-66538 or Nodule_GN7V-66593 or Nodule_GN7V-66703 or Nodule_GN7V-42242 or Nodule_GN7V-44356 or Nodule_GN7V-45920 or Nodule_GN7V-46025 or Nodule_GN7V-46497 or Nodule_GN7V-46717 or Nodule_GN7V-47824 or Nodule_GN7V-48632 or Nodule_GN7V-50393 or Nodule_GN7V-52061 or Nodule_GN7V-52451 or Nodule_GN7V-52576 or Nodule_GN7V-52637 or Nodule_GN7V-55844 or Nodule_GN7V-56956 or Nodule_GN7V-58595 or Nodule_GN7V-62507

1966. Nodule_R_F16ALDOLASE-RXN_p
   Nodule_FRUCTOSE-16-DIPHOSPHATE -> Nodule_DIHYDROXY-ACETONE-PHOSPHATE + Nodule_GAP  (compartment p)
   Genes: Nodule_GN7V-64230 or Nodule_GN7V-58287 or Nodule_GN7V-51992 or Nodule_GN7V-61737 or Nodule_GN7V-51502 or Nodule_GN7V-56214 or Nodule_GN7V-58257 or Nodule_GN7V-50120 or Nodule_GN7V-55582 or Nodule_GN7V-48939 or Nodule_GN7V-48629 or Nodule_GN7V-52776 or Nodule_GN7V-44396 or Nodule_GN7V-52823 or Nodule_GN7V-40724

1967. Nodule_R_SEDOBISALDOL-RXN_p
   Nodule_DIHYDROXY-ACETONE-PHOSPHATE + Nodule_ERYTHROSE-4P -> Nodule_D-SEDOHEPTULOSE-1-7-P2  (compartment p)

1968. Nodule_R_SEDOHEPTULOSE-BISPHOSPHATASE-RXN_p
   Nodule_D-SEDOHEPTULOSE-1-7-P2 + Nodule_MNXM2 -> Nodule_D-SEDOHEPTULOSE-7-P + Nodule_MNXM9  (compartment p)
   Genes: Nodule_GN7V-66369 or Nodule_GN7V-47853 or Nodule_GN7V-51593

1969. Nodule_R_1TRANSKETO-RXN_p
   Nodule_D-SEDOHEPTULOSE-7-P + Nodule_GAP -> Nodule_RIBOSE-5P + Nodule_XYLULOSE-5-PHOSPHATE  (compartment p)
   Genes: Nodule_GN7V-52131 or Nodule_GN7V-41794 or Nodule_GN7V-57735 or Nodule_GN7V-49313 or Nodule_GN7V-54496

1970. Nodule_R_PRPPSYN-RXN_p
   Nodule_ATP + Nodule_RIBOSE-5P -> Nodule_AMP + Nodule_MNXM1 + Nodule_PRPP  (compartment p)
   Genes: Nodule_GN7V-40519 or Nodule_GN7V-40545 or Nodule_GN7V-41199 or Nodule_GN7V-42011 or Nodule_GN7V-49448 or Nodule_GN7V-52088 or Nodule_GN7V-56598 or Nodule_GN7V-61153

1971. Nodule_R_ADENYL-KIN-RXN_p
   Nodule_AMP + Nodule_ATP -> 2 Nodule_ADP  (compartment p)
   Genes: Nodule_GN7V-66511 or Nodule_GN7V-42186 or Nodule_GN7V-42576 or Nodule_GN7V-43034 or Nodule_GN7V-43101 or Nodule_GN7V-43222 or Nodule_GN7V-45076 or Nodule_GN7V-46322 or Nodule_GN7V-46627 or Nodule_GN7V-47378 or Nodule_GN7V-47649 or Nodule_GN7V-47889 or Nodule_GN7V-56104 or Nodule_GN7V-58443 or Nodule_GN7V-58456 or Nodule_GN7V-60018 or Nodule_GN7V-62314 or Nodule_GN7V-63430 or Nodule_GN7V-63706 or Nodule_GN7V-64152

1972. Nodule_R_ACETOLACTSYN-RXN_p
   Nodule_MNXM1 + 2 Nodule_MNXM23 -> Nodule_2-ACETO-LACTATE + Nodule_MNXM13  (compartment p)
   Genes: Nodule_GN7V-57156 or Nodule_GN7V-55556 or Nodule_GN7V-42859 or Nodule_GN7V-57108 or Nodule_GN7V-54781 or Nodule_GN7V-48566 or Nodule_GN7V-48544

1973. Nodule_R_CARBAMATE-KINASE-RXN_p
   Nodule_ATP + Nodule_MNXM13 + Nodule_MNXM15 -> Nodule_ADP + Nodule_CARBAMOYL-P + 2 Nodule_MNXM1  (compartment p)

1974. Nodule_R_ASPCARBTRANS-RXN_p
   Nodule_CARBAMOYL-P + Nodule_MNXM42 -> Nodule_CARBAMYUL-L-ASPARTATE + Nodule_MNXM1 + Nodule_MNXM9  (compartment p)
   Genes: Nodule_GN7V-41152 or Nodule_GN7V-41719 or Nodule_GN7V-48279 or Nodule_GN7V-49752 or Nodule_GN7V-57256

1975. Nodule_R_ACETOOHBUTSYN-RXN_p
   Nodule_2-OXOBUTANOATE + Nodule_MNXM1 + Nodule_MNXM23 -> Nodule_2-ACETO-2-HYDROXY-BUTYRATE + Nodule_MNXM13  (compartment p)

1976. Nodule_R_AIRCARBOXY-RXN_p
   2 Nodule_MNXM1 + Nodule_PHOSPHORIBOSYL-CARBOXY-AMINOIMIDAZOLE -> Nodule_5-PHOSPHORIBOSYL-5-AMINOIMIDAZOLE + Nodule_MNXM13  (compartment p)
   Genes: Nodule_GN7V-44135 or Nodule_GN7V-61615

1977. Nodule_R_ATPPHOSPHORIBOSYLTRANS-RXN_p
   Nodule_ATP + Nodule_MNXM1 + Nodule_PRPP -> Nodule_PHOSPHORIBOSYL-ATP + Nodule_PPI  (compartment p)
   Genes: Nodule_GN7V-41204 or Nodule_GN7V-47971 or Nodule_GN7V-56717

1978. Nodule_R_HISTPRATPHYD-RXN_p
   Nodule_MNXM2 + Nodule_PHOSPHORIBOSYL-ATP -> 2 Nodule_MNXM1 + Nodule_PHOSPHORIBOSYL-AMP + Nodule_PPI  (compartment p)
   Genes: Nodule_GN7V-66652 or Nodule_GN7V-54618

1979. Nodule_R_CARBOXYCYCLOHEXADIENYL-DEHYDRATASE-RXN_p
   Nodule_CPD-659 + Nodule_MNXM1 -> Nodule_MNXM13 + Nodule_MNXM2 + Nodule_MNXM97  (compartment p)
   Genes: Nodule_GN7V-58461 or Nodule_GN7V-49901 or Nodule_GN7V-55378 or Nodule_GN7V-54728 or Nodule_GN7V-52589 or Nodule_GN7V-55523 or Nodule_GN7V-55750 or Nodule_GN7V-60648 or Nodule_GN7V-65444 or Nodule_GN7V-43360 or Nodule_GN7V-45036

1980. Nodule_R_6PGLUCONOLACT-RXN_p
   Nodule_MNXM2 + Nodule_MNXM429 -> Nodule_MNXM1 + Nodule_MNXM325  (compartment p)
   Genes: Nodule_GN7V-43815 or Nodule_GN7V-46258 or Nodule_GN7V-53560 or Nodule_GN7V-59532 or Nodule_GN7V-60776 or Nodule_GN7V-63712

1981. Nodule_R_DIAMINOPIMDECARB-RXN_p
   Nodule_MESO-DIAMINOPIMELATE + Nodule_MNXM1 -> Nodule_MNXM13 + Nodule_MNXM78  (compartment p)
   Genes: Nodule_GN7V-48527 or Nodule_GN7V-49007 or Nodule_GN7V-52951 or Nodule_GN7V-58859

1982. Nodule_R_DIHYDROPICRED-RXN-(NADP)_p
   Nodule_2-3-DIHYDRODIPICOLINATE + Nodule_MNXM1 + Nodule_NADPH -> Nodule_DELTA1-PIPERIDEINE-2-6-DICARBOXYLATE + Nodule_NADP  (compartment p)
   Genes: Nodule_GN7V-41862 or Nodule_GN7V-56626

1983. Nodule_R_DIHYDROPICRED-RXN-NAD_p
   Nodule_DELTA1-PIPERIDEINE-2-6-DICARBOXYLATE + Nodule_NAD -> Nodule_2-3-DIHYDRODIPICOLINATE + Nodule_MNXM1 + Nodule_NADH  (compartment p)
   Genes: Nodule_GN7V-41862 or Nodule_GN7V-56626

1984. Nodule_R_DXS-RXN_p
   Nodule_GAP + Nodule_MNXM1 + Nodule_MNXM23 -> Nodule_DEOXYXYLULOSE-5P + Nodule_MNXM13  (compartment p)
   Genes: Nodule_GN7V-41974 or Nodule_GN7V-44070 or Nodule_GN7V-48057 or Nodule_GN7V-48821 or Nodule_GN7V-49960 or Nodule_GN7V-52983 or Nodule_GN7V-53395 or Nodule_GN7V-55079 or Nodule_GN7V-55866 or Nodule_GN7V-57751 or Nodule_GN7V-60312 or Nodule_GN7V-62289 or Nodule_GN7V-63125